SRR9219946.asm1 (Gibbons-Lab/2021_microbiome_course_data): Alternate Carbon Metabolism (part 1 of 2)
Organism: an organism or community that the file does not name
207 reactions and 243 genes.
The model file names no subsystems; reactions are grouped by the subsystem or pathway that their identifiers have in BiGG, VMH, KEGG or MetaCyc, so a group may be only a fragment of its pathway.

1. S-Propane-1,2-diol facilitated transport (12PPDt)
   (S)-Propane-1,2-diol [extracellular space] <=> (S)-Propane-1,2-diol [cytosol]
   Genes: k141_157_94
   MetaNetX MNXR94684

2. Lacaldehyde reductase (S-propane-1,2-diol forming) (LCARS), EC 1.1.1.77
   H+ + L-Lactaldehyde + NADH <=> (S)-Propane-1,2-diol + NAD+  (cytosol)
   Genes: k141_203_131 or k141_39_45 or k141_64_199
   Rhea 15933, 15934; KEGG R02258; MetaNetX MNXR95714

3. 1,3-propanediol dehydrogenase (13PPDH2)
   3-Hydroxypropanal + H+ + NADPH <=> 1,3-Propanediol + NADP+  (cytosol)
   Genes: k141_134_6

4. 2-dehydro-D-gluconate reductase (NADH) (2DGLCNRx)
   2-Dehydro-D-gluconate + H+ + NADH => D-Gluconate + NAD+  (cytosol)
   Genes: k141_39_8
   Rhea 27910, 27911; MetaNetX MNXR94783

5. 5-keto-D-gluconate 5-reductase (5DKGR)
   D-Gluconate + NAD+ <=> 5-Dehydro-D-gluconate + H+ + NADH  (cytosol)
   Genes: k141_40_58 or k141_64_158

6. 5-dehydro-D-gluconate reductase (5DGLCNR), EC 1.1.1.69
   5-Dehydro-D-gluconate + H+ + NADPH => D-Gluconate + NADP+  (cytosol)
   Genes: k141_40_58
   Rhea 23936, 23937; KEGG R01740; MetaNetX MNXR95065

7. Gluconokinase (GNK), EC 2.7.1.12
   ATP + D-Gluconate => 6-Phospho-D-gluconate + ADP + H+  (cytosol)
   Genes: k141_40_60 or k141_53_115 or k141_64_223
   Rhea 19433, 19434; KEGG R01737; MetaNetX MNXR100390

8. Phosphogluconate phosphatase (GNP)
   6-Phospho-D-gluconate + H2O => D-Gluconate + Phosphate  (cytosol)
   Genes: k141_116_50 or k141_64_306

9. L-idonate 5-dehydrogenase (IDOND), EC 1.1.1.264, 1.1.1.366
   5-Dehydro-D-gluconate + H+ + NADH <=> L-Idonate + NAD+  (cytosol)
   Genes: k141_40_59
   Rhea 21172, 21173; KEGG R05683; MetaNetX MNXR100801

10. L-indonate 5-dehydrogenase (NADP) (IDOND2), EC 1.1.1.264
   5-Dehydro-D-gluconate + H+ + NADPH => L-Idonate + NADP+  (cytosol)
   Genes: k141_40_59
   Rhea 21176, 21177; KEGG R05684; MetaNetX MNXR100802

11. 2-dehydro-D-gluconate reductase (NADPH) (2DGLCNRy), EC 1.1.1.215
   2-Dehydro-D-gluconate + H+ + NADPH => D-Gluconate + NADP+  (cytosol)
   Genes: k141_39_8
   Rhea 16653, 16654; KEGG R01739; MetaNetX MNXR94784

12. 2hh24dd hydratase (2HH24DDH1)
   2-Hydroxyhepta-2-4-dienedioate + H2O => 2,4-Dihydroxyhept-2-enedioate  (cytosol)
   Genes: k141_148_110
   MetaNetX MNXR137939

13. 2,4-dihydroxyhept-2-ene-1,7-dioic acid aldolase (DHEDAA), EC 4.1.2.52
   2,4-Dihydroxyhept-2-enedioate => Pyruvate + Succinic semialdehyde  (cytosol)
   Genes: k141_148_109 or (k141_131_3 and k141_148_109)
   KEGG R01647; MetaNetX MNXR138233

14. 2-dehydro-3-deoxy-D-arabinonate Aldolase (2DDARAA)
   2-dehydro-3-deoxy-D-arabinonate <=> Glycolaldehyde + Pyruvate  (cytosol)
   Genes: k141_118_12

15. 2-dehydro-3-deoxy-6-phosphogalactonate aldolase (DDPGALA), EC 4.1.2.21, 4.1.2.55
   2-Dehydro-3-deoxy-D-galactonate 6-phosphate <=> Glyceraldehyde 3-phosphate + Pyruvate  (cytosol)
   Genes: k141_116_29
   Rhea 24464, 24465; KEGG R01064; MetaNetX MNXR97220

16. Glyceraldehyde-3-phosphate phosphatase (GAPP)
   Glyceraldehyde 3-phosphate + H2O => D-Glyceraldehyde + Phosphate  (cytosol)
   Genes: k141_60_116

17. Alcohol dehydrogenase (glycerol) (ALCD19), EC 1.1.1.21, 1.1.1.72
   D-Glyceraldehyde + H+ + NADH <=> Glycerol + NAD+  (cytosol)
   Genes: k141_134_229 or k141_134_6 or k141_17_20 or k141_1_97 or k141_203_131 or k141_26_16 or k141_39_44 or k141_39_45
   Rhea 30027, 30028; KEGG R01036; MetaNetX MNXR95709

18. Glycerol dehydrogenase (GLYCDx), EC 1.1.1.6
   Glycerol + NAD+ => Dihydroxyacetone + H+ + NADH  (cytosol)
   Genes: k141_157_116 or k141_66_189
   Rhea 13769, 13770; KEGG R01034; MetaNetX MNXR100326

19. Dihydroxyacetone phosphotransferase (DHAPT), EC 2.7.1.121
   Dihydroxyacetone + Phosphoenolpyruvate => Dihydroxyacetone phosphate + Pyruvate  (cytosol)
   Genes: (k141_68_37 and k141_68_38) or (k141_111_142 and k141_68_37 and k141_68_38) or (k141_111_141 and k141_111_142 and k141_68_37 and k141_68_38 and k141_68_39)
   Rhea 18381, 18382; KEGG R01012; MetaNetX MNXR97364

20. Alkaline phosphatase (ALKP), EC 3.1.3.1, 3.1.3.2
   Dihydroxyacetone phosphate + H2O => Dihydroxyacetone + Phosphate  (cytosol)
   Genes: k141_203_111 or k141_64_306
   Rhea 51728, 51729; KEGG R01010; MetaNetX MNXR95764

21. L-fuculose 1-phosphate aldolase (FCLPA), EC 4.1.2.17
   L-Fuculose 1-phosphate <=> Dihydroxyacetone phosphate + L-Lactaldehyde  (cytosol)
   Genes: k141_64_198 or k141_92_186
   Rhea 12933, 12934; KEGG R02262; MetaNetX MNXR99470

22. Glycerol-3-phosphate dehydrogenase (NADP) (G3PD2), EC 1.1.1.94
   Glycerol 3-phosphate + NADP+ <=> Dihydroxyacetone phosphate + H+ + NADPH  (cytosol)
   Genes: k141_129_46
   Rhea 11096, 11097; KEGG R00844; MetaNetX MNXR99877

23. Rhamnulose-1-phosphate aldolase (RMPA), EC 4.1.2.19
   L-Rhamnulose 1-phosphate <=> Dihydroxyacetone phosphate + L-Lactaldehyde  (cytosol)
   Genes: k141_157_31 or k141_157_33
   Rhea 19689, 19690; KEGG R02263; MetaNetX MNXR104043

24. Tagatose-bisphosphate aldolase (TGBPA), EC 4.1.2.40
   D-Tagatose 1,6-biphosphate <=> Dihydroxyacetone phosphate + Glyceraldehyde 3-phosphate  (cytosol)
   Genes: k141_134_124 or (k141_131_157 and k141_131_158) or (k141_134_117 and k141_134_124)
   Rhea 22948, 22949; KEGG R01069; MetaNetX MNXR104798

25. Lactaldehyde dehydrogenase (LCADi), EC 1.2.1.22
   H2O + L-Lactaldehyde + NAD+ => 2 H+ + L-Lactate + NADH  (cytosol)
   Genes: k141_111_171 or k141_203_178 or k141_30_41 or k141_30_98 or k141_39_44
   Rhea 14277, 14278; KEGG R01446; MetaNetX MNXR101018

26. Lacaldehyde reductase (S-propane-1,2-diol forming) (LCARSyi)
   H+ + L-Lactaldehyde + NADPH => (S)-Propane-1,2-diol + NADP+  (cytosol)
   Genes: k141_203_161

27. Methylisocitrate lyase (MCITL2), EC 4.1.3.30
   Methylisocitrate <=> Pyruvate + Succinate  (cytosol)
   Genes: k141_203_156 or k141_92_4
   Rhea 16809, 16810; KEGG R00409; MetaNetX MNXR101415

28. 3-oxoacid CoA-transferase (Succinyl-CoA: 3-methylbutanoate) (OCOAT2r)
   3-Methylbutanoic acid + Succinyl-CoA <=> Isovaleryl-CoA + Succinate  (cytosol)
   Genes: k141_64_64
   MetaNetX MNXR102149

29. 3-Methylbutanoyl-CoA:(acceptor) 2,3-oxidoreductase (MBCOAi), EC 1.3.8.4, 1.3.8.7, 1.3.99.10
   FAD + Isovaleryl-CoA <=> 3-Methylbut-2-enoyl-CoA + FADH2  (cytosol)
   Genes: k141_148_206
   Rhea 12276, 12277; KEGG R04095; MetaNetX MNXR95318

30. Propanoyl-CoA: succinate CoA-transferase (PPCSCT), EC 2.8.3.1
   Propanoyl-CoA + Succinate => Propionate (n-C3:0) + Succinyl-CoA  (cytosol)
   Genes: k141_64_64
   MetaNetX MNXR103103

31. Acetate-CoA ligase (ADP-forming) (ACCOAL), EC 6.2.1.13
   ATP + CoA + Propionate (n-C3:0) => ADP + Phosphate + Propanoyl-CoA  (cytosol)
   Genes: k141_203_152 or k141_92_64
   MetaNetX MNXR95221

32. 2-methylcitrate synthase (MCITS), EC 2.3.3.5
   H2O + Oxaloacetate + Propanoyl-CoA => 2-Methylcitrate + CoA + H+  (cytosol)
   Genes: k141_203_154
   Rhea 23780, 23781; KEGG R00931; MetaNetX MNXR101417

33. 2-methylcitrate dehydratase (MCITD), EC 4.2.1.79
   2-Methylcitrate => Cis-2-Methylaconitate + H2O  (cytosol)
   Genes: k141_203_153
   Rhea 17725, 17726; KEGG R04424; MetaNetX MNXR101413

34. 2-methylisocitrate dehydratase (MICITDr), EC 4.2.1.99
   Cis-2-Methylaconitate + H2O <=> Methylisocitrate  (cytosol)
   Genes: k141_148_281 or k141_30_123 or k141_66_35
   Rhea 17941, 17942; KEGG R04425; MetaNetX MNXR101580

35. Propanoyl-CoA:NADP+ 2-oxidoreductase (PCNO), EC 1.3.1.-, 1.3.1.84
   NADP+ + Propanoyl-CoA <=> H+ + NADPH + Propenoyl-CoA  (cytosol)
   Genes: k141_134_229
   Rhea 26454, 26455; KEGG R00919; MetaNetX MNXR102415

36. Phosphate acetyltransferase (PTA2), EC 2.3.1.222, 2.3.1.8
   Phosphate + Propanoyl-CoA => CoA + Propanoyl phosphate  (cytosol)
   Genes: k141_111_179 or k141_111_47
   Rhea 28046, 28047; KEGG R00921; MetaNetX MNXR102416

37. Propionate kinase (PPAKr), EC 2.7.2.15
   ADP + Propanoyl phosphate <=> ATP + Propionate (n-C3:0)  (cytosol)
   Genes: k141_111_46 or k141_134_102 or k141_60_287
   MetaNetX MNXR95897

38. Methylmalonyl-CoA mutase (MMM)
   Succinyl-CoA => (S)-Methylmalonyl-CoA  (cytosol)
   Genes: k141_64_67
   MetaNetX MNXR101660

39. Methylmalonyl-CoA decarboxylase (MMCD), EC 4.1.1.41, 4.1.1.9
   H+ + (S)-Methylmalonyl-CoA => CO2 + Propanoyl-CoA  (cytosol)
   Genes: k141_64_65
   Rhea 21396, 21397; KEGG R00923; MetaNetX MNXR101656

40. Methylmalonyl-CoA epimerase (MME), EC 5.1.99.1
   (R)-Methylmalonyl-CoA <=> (S)-Methylmalonyl-CoA  (cytosol)
   Rhea 20553, 20554; KEGG R02765; MetaNetX MNXR101657

41. Methylmalonyl-CoA mutase (MMM2), EC 5.4.99.2
   Succinyl-CoA => (R)-Methylmalonyl-CoA  (cytosol)
   Genes: k141_64_67
   Rhea 22888, 22889; KEGG R00833; MetaNetX MNXR101661

42. Glycerol kinase (GLYK), EC 2.7.1.30
   ATP + Glycerol => ADP + Glycerol 3-phosphate + H+  (cytosol)
   Genes: k141_157_93 or k141_64_195 or k141_64_223
   Rhea 21644, 21645; KEGG R00847; MetaNetX MNXR100348

43. Glycerol-3-phosphatase (G3PT), EC 3.1.3.2, 3.1.3.21
   Glycerol 3-phosphate + H2O => Glycerol + Phosphate  (cytosol)
   Genes: k141_111_43 or k141_117_21 or k141_66_126
   KEGG R00841; MetaNetX MNXR99894

44. 3-hydroxycinnamate hydroxylase (3HCINNMH), EC 1.14.13.127
   3-hydroxycinnamic acid + H+ + NADH + O2 => 2,3-dihydroxicinnamic acid + H2O + NAD+  (cytosol)
   Genes: k141_203_140
   Rhea 27846, 27847; KEGG R06787; MetaNetX MNXR94893

45. 2,3-dihydroxycinnamate 1,2-dioxygenase (DHCINDO), EC 1.13.11.16
   2,3-dihydroxicinnamic acid + O2 => H+ + 2-hydroxy-6-ketononatrienedioate  (cytosol)
   Genes: k141_203_139
   KEGG R06788; MetaNetX MNXR97379

46. 2-hydroxy-6-ketononotrienedioate hydrolase (HKNTDH), EC 3.7.1.14
   H2O + 2-hydroxy-6-ketononatrienedioate => Fumarate + H+ + 2-Oxopent-4-enoate  (cytosol)
   Genes: k141_203_138
   MetaNetX MNXR138519

47. 2-oxopent-4-enoate hydratase (OP4ENH), EC 4.2.1.80
   H2O + 2-Oxopent-4-enoate => 4-Hydroxy-2-oxopentanoate  (cytosol)
   Genes: k141_148_110 or k141_203_137
   Rhea 22580, 22581; MetaNetX MNXR126136

48. 4-hydroxy-2-oxopentanoate aldolase (HOPNTAL), EC 4.1.2.n4, 4.1.3.39
   4-Hydroxy-2-oxopentanoate => Acetaldehyde + Pyruvate  (cytosol)
   Genes: k141_203_135
   KEGG R00750; MetaNetX MNXR100679

49. Aldehyde dehydrogenase (acetaldehyde, NAD) (ALDD2x), EC 1.2.1.3, 1.2.1.5
   Acetaldehyde + H2O + NAD+ => Acetate + 2 H+ + NADH  (cytosol)
   Genes: k141_111_171 or k141_203_178 or k141_30_98 or k141_39_44 or k141_60_135 or k141_64_337
   Rhea 25294, 25295; KEGG R00710; MetaNetX MNXR95749

50. Aldehyde dehydrogenase (acetaldehyde, NADP) (ALDD2y), EC 1.2.1.-, 1.2.1.4, 1.2.1.5
   Acetaldehyde + H2O + NADP+ => Acetate + 2 H+ + NADPH  (cytosol)
   Genes: k141_111_171 or k141_134_6 or k141_16_75 or k141_188_13 or k141_203_178 or k141_39_44 or k141_40_61 or k141_60_135
   Rhea 25298, 25299; KEGG R00711; MetaNetX MNXR95750

51. 3-(3-hydroxy-phenyl)propionate hydroxylase (3HPPPNH), EC 1.14.13.127
   3-(3-hydroxy-phenyl)propionate + H+ + NADH + O2 => 3-(2,3-Dihydroxyphenyl)propanoate + H2O + NAD+  (cytosol)
   Genes: k141_203_140
   Rhea 24785, 24786; KEGG R06786; MetaNetX MNXR94903

52. 2,3-dihydroxypheylpropionate 1,2-dioxygenase (HPPPNDO), EC 1.13.11.16
   3-(2,3-Dihydroxyphenyl)propanoate + O2 => H+ + 2-Hydroxy-6-oxonona-2,4-diene-1,9-dioate  (cytosol)
   Genes: k141_203_139
   Rhea 23840, 23841; KEGG R04376; MetaNetX MNXR100695

53. 2-hydroxy-6-ketonona-2,4-dienedioic acid hydrolase (HKNDDH), EC 3.7.1.14
   H2O + 2-Hydroxy-6-oxonona-2,4-diene-1,9-dioate => H+ + 2-Oxopent-4-enoate + Succinate  (cytosol)
   Genes: k141_203_138
   MetaNetX MNXR138518

54. Alpha-amylase (AAMYL)
   1,4-alpha-D-glucan => Maltohexaose  (cytosol)
   Genes: k141_60_313
   MetaNetX MNXR95153

55. Amylomaltase (maltohexaose) (AMALT4), EC 2.4.1.25
   Maltose + Maltohexaose => D-Glucose + Maltoheptaose  (cytosol)
   Genes: k141_53_140
   MetaNetX MNXR95803

56. Xylose isomerase (XYLI2), EC 5.3.1.5
   D-Glucose <=> D-Fructose  (cytosol)
   Genes: k141_39_20
   Rhea 28546, 28547; KEGG R00307; MetaNetX MNXR105254

57. Hexokinase (D-fructose:ATP) (HEX7), EC 2.7.1.1, 2.7.1.4
   ATP + D-Fructose => ADP + D-Fructose 6-phosphate + H+  (cytosol)
   Genes: k141_111_98 or k141_131_85 or k141_195_1 or k141_203_100
   KEGG R00867; MetaNetX MNXR100614

58. D-fructose 6-phosphate phosphatase (F6PP)
   D-Fructose 6-phosphate + H2O => D-Fructose + Phosphate  (cytosol)
   Genes: k141_111_43 or k141_116_33 or k141_117_21 or k141_152_23 or k141_64_306
   MetaNetX MNXR99077

59. Mannitol-1-phosphate 5-dehydrogenase (M1PD), EC 1.1.1.17
   D-Mannitol 1-phosphate + NAD+ <=> D-Fructose 6-phosphate + H+ + NADH  (cytosol)
   Genes: k141_39_52
   Rhea 19661, 19662; KEGG R02703; MetaNetX MNXR101311

60. Mannose-6-phosphate isomerase (MAN6PI), EC 5.3.1.8
   D-Mannose 6-phosphate <=> D-Fructose 6-phosphate  (cytosol)
   Genes: k141_103_21 or k141_60_2
   KEGG R01819; MetaNetX MNXR101382

61. Sorbitol-6-phosphate dehydrogenase (SBTPD), EC 1.1.1.140
   NAD+ + D-Sorbitol 6-phosphate <=> D-Fructose 6-phosphate + H+ + NADH  (cytosol)
   Genes: k141_64_295
   Rhea 19837, 19838; KEGG R05607; MetaNetX MNXR104285

62. Maltodextrin glucosidase (maltoheptaose) (MLTG5), EC 3.2.1.20
   H2O + Maltoheptaose => D-Glucose + Maltohexaose  (cytosol)
   Genes: k141_117_17 or k141_203_92 or k141_40_32
   MetaNetX MNXR101623

63. Maltodextrin glucosidase (maltohexaose) (MLTG4), EC 3.2.1.20
   H2O + Maltohexaose => D-Glucose + Maltopentaose  (cytosol)
   Genes: k141_117_17 or k141_203_92 or k141_40_32
   MetaNetX MNXR101622

64. Amylomaltase (maltopentaose) (AMALT3), EC 2.4.1.25
   Maltose + Maltopentaose => D-Glucose + Maltohexaose  (cytosol)
   Genes: k141_53_140
   MetaNetX MNXR95802

65. Maltodextrin phosphorylase (maltohexaose) (MLTP2), EC 2.4.1.1
   Maltohexaose + Phosphate <=> D-Glucose 1-phosphate + Maltopentaose  (cytosol)
   Genes: k141_53_139
   Rhea 29683, 29684; MetaNetX MNXR101633

66. Maltodextrin phosphorylase (maltopentaose) (MLTP1), EC 2.4.1.1
   Maltopentaose + Phosphate <=> D-Glucose 1-phosphate + Maltotetraose  (cytosol)
   Genes: k141_53_139
   Rhea 29647, 29648; MetaNetX MNXR101632

67. Maltodextrin phosphorylase (maltoheptaose) (MLTP3), EC 2.4.1.1
   Maltoheptaose + Phosphate <=> D-Glucose 1-phosphate + Maltohexaose  (cytosol)
   Genes: k141_53_139
   MetaNetX MNXR101634

68. Phosphoglucomutase (PGMT), EC 5.4.2.2, 5.4.2.5, 5.4.2.8
   D-Glucose 1-phosphate <=> D-Glucose 6-phosphate  (cytosol)
   Genes: k141_103_22 or k141_116_50 or k141_129_42 or k141_134_159 or k141_64_306 or k141_66_113
   KEGG R08639; MetaNetX MNXR102548

69. Alpha,alpha-trehalose-phosphate synthase (UDP-forming) (TRE6PS), EC 2.4.1.15
   D-Glucose 6-phosphate + UDPglucose => H+ + Alpha,alpha'-Trehalose 6-phosphate + UDP  (cytosol)
   Genes: k141_60_286
   Rhea 18889, 18890; KEGG R00836, R06043; MetaNetX MNXR143415

70. Trehalose-6-phosphate hydrolase (TRE6PH), EC 3.2.1.122, 3.2.1.93
   H2O + Alpha,alpha'-Trehalose 6-phosphate => D-Glucose 6-phosphate + D-Glucose  (cytosol)
   Genes: k141_40_32
   Rhea 23008, 23009; KEGG R00837, R06113; MetaNetX MNXR104925

71. Trehalose-phosphatase (TRE6PP), EC 3.1.3.12
   H2O + Alpha,alpha'-Trehalose 6-phosphate => Phosphate + Trehalose  (cytosol)
   Genes: k141_134_102 or k141_60_286 or k141_60_287
   Rhea 23420, 23421; KEGG R02778, R06228; MetaNetX MNXR104926

72. Maltose trehalose isomerase (MTI), EC 5.4.99.16
   Trehalose <=> Maltose  (cytosol)
   Genes: k141_39_26 or k141_40_32
   Rhea 15145, 15146; KEGG R01557, R06218; MetaNetX MNXR101757

73. Amylomaltase (maltotriose) (AMALT1), EC 2.4.1.25
   Maltose + Maltotriose => D-Glucose + Maltotetraose  (cytosol)
   Genes: k141_53_140
   MetaNetX MNXR95800

74. Amylomaltase (maltotetraose) (AMALT2), EC 2.4.1.25
   Maltose + Maltotetraose => D-Glucose + Maltopentaose  (cytosol)
   Genes: k141_53_140
   MetaNetX MNXR95801

75. Maltodextrin glucosidase (maltopentaose) (MLTG3), EC 3.2.1.20, 3.2.1.74
   H2O + Maltopentaose => D-Glucose + Maltotetraose  (cytosol)
   Genes: k141_117_17 or k141_203_92 or k141_40_32
   MetaNetX MNXR101621

76. Maltodextrin glucosidase (maltotetraose) (MLTG2)
   H2O + Maltotetraose => D-Glucose + Maltotriose  (cytosol)
   Genes: k141_117_17 or k141_203_92 or k141_40_32
   MetaNetX MNXR101620

77. Maltodextrin glucosidase (maltotriose) (MLTG1), EC 3.2.1.20
   H2O + Maltotriose => D-Glucose + Maltose  (cytosol)
   Genes: k141_117_17 or k141_203_92 or k141_40_32
   MetaNetX MNXR101619

78. Alpha,alpha-trehalase (TREH), EC 3.2.1.28
   H2O + Trehalose => 2 D-Glucose  (cytosol)
   Genes: k141_195_8 or k141_68_40
   Rhea 20868, 20869; KEGG R00010, R06103; MetaNetX MNXR95163

79. UDPglucose--hexose-1-phosphate uridylyltransferase (UGLT), EC 2.7.7.12
   Alpha-D-Galactose 1-phosphate + UDPglucose <=> D-Glucose 1-phosphate + UDPgalactose  (cytosol)
   Genes: k141_66_48
   Rhea 13989, 13990; KEGG R00955; MetaNetX MNXR143436

80. UDPglucose 4-epimerase (UDPG4E), EC 5.1.3.2
   UDPglucose <=> UDPgalactose  (cytosol)
   Genes: k141_129_35 or k141_152_59 or k141_66_47
   Rhea 22168, 22169; KEGG R00291; MetaNetX MNXR143428

81. Alpha-amylase (periplasm) (AAMYLpp)
   1,4-alpha-D-glucan => Maltohexaose  (periplasm)
   Genes: k141_39_26
   MetaNetX MNXR95153

82. Arbutin 6-phosphate glucohydrolase (AB6PGH), EC 3.2.1.86
   Arbutin 6-phosphate + H2O => D-Glucose 6-phosphate + Hydroquinone  (cytosol)
   Genes: k141_60_123 or k141_64_284 or k141_64_84 or (k141_60_123 and k141_64_84)
   MetaNetX MNXR95165

83. N-acetylmuramate 6-phosphate hydrolase (ACM6PH), EC 4.2.1.126
   N-acetylmuramate 6-phosphate + H2O => N-Acetyl-D-glucosamine 6-phosphate + D-Lactate  (cytosol)
   Genes: k141_111_153
   Rhea 26410, 26411; KEGG R08555; MetaNetX MNXR95273

84. N-acetylglucosamine-6-phosphate deacetylase (AGDC), EC 3.5.1.25
   N-Acetyl-D-glucosamine 6-phosphate + H2O => Acetate + D-Glucosamine 6-phosphate  (cytosol)
   Genes: k141_134_122 or k141_66_124
   Rhea 22936, 22937; KEGG R02059; MetaNetX MNXR95528

85. Glucosamine-6-phosphate deaminase (G6PDA), EC 3.5.99.6
   D-Glucosamine 6-phosphate + H2O => D-Fructose 6-phosphate + Ammonium  (cytosol)
   Genes: k141_134_128 or k141_66_123
   KEGG R00765; MetaNetX MNXR99905

86. N-acetylmannosamine 6-phosphate epimerase (AMANAPEr), EC 5.1.3.9
   N-Acetyl-D-mannosamine 6-phosphate <=> N-Acetyl-D-glucosamine 6-phosphate  (cytosol)
   Genes: k141_134_200
   Rhea 25257, 25258; KEGG R02087; MetaNetX MNXR95804

87. N-Acetylneuraminate lyase (ACNML), EC 4.1.3.3
   N-Acetylneuraminate => N-Acetyl-D-mannosamine + Pyruvate  (cytosol)
   Genes: k141_134_202 or k141_65_49
   Rhea 23296, 23297; KEGG R01811; MetaNetX MNXR95296

88. N-acetyl-D-mannosamine kinase (AMANK), EC 2.7.1.60
   N-Acetyl-D-mannosamine + ATP => N-Acetyl-D-mannosamine 6-phosphate + ADP + H+  (cytosol)
   Genes: k141_134_199
   Rhea 25253, 25254; KEGG R02705; MetaNetX MNXR95805

89. Adenosine hydrolase (ADNUC), EC 3.2.2.1, 3.2.2.7, 3.2.2.8
   Adenosine + H2O => Adenine + D-Ribose  (cytosol)
   Genes: k141_131_89 or k141_148_196 or k141_66_139
   Rhea 18669, 18670; KEGG R01245; MetaNetX MNXR95459

90. Ribokinase (RBK), EC 2.7.1.15
   ATP + D-Ribose => ADP + H+ + Alpha-D-Ribose 5-phosphate  (cytosol)
   Genes: k141_111_98 or k141_116_87 or k141_157_12
   MetaNetX MNXR103431

91. Phosphopentomutase (PPM), EC 5.4.2.2, 5.4.2.7
   Alpha-D-Ribose 1-phosphate <=> Alpha-D-Ribose 5-phosphate  (cytosol)
   Genes: k141_103_22 or k141_134_159 or k141_148_144 or k141_53_177
   MetaNetX MNXR103115

92. Ribose 5-phosphate phosphatase (R5PP)
   H2O + Alpha-D-Ribose 5-phosphate => Phosphate + D-Ribose  (cytosol)
   Genes: k141_111_43 or k141_116_33 or k141_117_21 or k141_64_306 or k141_66_126
   MetaNetX MNXR103410

93. Alcohol dehydrogenase (butanol) (ALCD4), EC 1.1.1.-
   Butanol + NAD+ <=> Butanal + H+ + NADH  (cytosol)
   Genes: k141_17_20 or k141_39_45
   Rhea 33199, 33200; KEGG R03544; MetaNetX MNXR95728

94. Aldehyde dehydrogenase (butanal, NAD) (ALDD4)
   Butanal + H2O + NAD+ => Butyrate (n-C4:0) + 2 H+ + NADH  (cytosol)
   Genes: k141_203_178
   MetaNetX MNXR95755

95. Acetyl-CoA:butyrate-CoA transferase (BUTCT), EC 2.8.3.8
   Acetyl-CoA + Butyrate (n-C4:0) => Acetate + Butanoyl-CoA  (cytosol)
   Genes: k141_131_29 and k141_131_30
   MetaNetX MNXR96217

96. Aldehyde dehydrogenase (phenylacetaldehyde, NAD) (ALDD19xr), EC 1.2.1.39, 1.2.1.5
   H2O + NAD+ + Phenylacetaldehyde <=> 2 H+ + NADH + Phenylacetic acid  (cytosol)
   Genes: k141_111_171 or k141_148_113 or k141_203_178 or k141_30_15 or k141_30_98 or k141_39_44
   Rhea 21392, 21393; KEGG R02536; MetaNetX MNXR95743

97. Aldehyde dehydrogenase (propanal, NADP) (ALDD3y)
   H2O + NADP+ + Propanal => 2 H+ + NADPH + Propionate (n-C3:0)  (cytosol)
   Genes: k141_134_6 or k141_39_44 or k141_40_61
   MetaNetX MNXR95754

98. Allantoate amidohydrolase (ALLTAMH), EC 3.5.3.9
   Allantoate + 2 H2O + 2 H+ => CO2 + 2 Ammonium + (-)-Ureidoglycolate  (cytosol)
   Genes: k141_79_4 or k141_79_5
   Rhea 32279, 32280; MetaNetX MNXR95768

99. Altronate hydrolase (ALTRH), EC 4.2.1.7
   D-Altronate => 2-Dehydro-3-deoxy-D-gluconate + H2O  (cytosol)
   Genes: k141_134_80
   Rhea 15957, 15958; KEGG R01540; MetaNetX MNXR138045

100. 2-dehydro-3-deoxygluconokinase (DDGLK), EC 2.7.1.178, 2.7.1.45
   2-Dehydro-3-deoxy-D-gluconate + ATP => 2-Dehydro-3-deoxy-D-gluconate 6-phosphate + ADP + H+  (cytosol)
   Genes: k141_116_87 or k141_131_153 or k141_195_1
   Rhea 14797, 14798; KEGG R01541; MetaNetX MNXR138209

101. L-fucose isomerase (ARABDI), EC 5.3.1.3
   D Arabinose <=> D-Ribulose  (cytosol)
   Genes: k141_64_196
   Rhea 13849, 13850; KEGG R01577; MetaNetX MNXR95909

102. L-arabinose isomerase (ARAI), EC 5.3.1.4, 5.3.1.5
   L-Arabinose <=> L-Ribulose  (cytosol)
   Genes: k141_148_228
   MetaNetX MNXR95922

103. L-ribulokinase (L-ribulose) (RBK_L1), EC 2.7.1.16
   ATP + L-Ribulose => ADP + H+ + L-Ribulose 5-phosphate  (cytosol)
   Genes: k141_105_36 or k141_148_229
   Rhea 22072, 22073; KEGG R02439; MetaNetX MNXR103433